Biosynthesis of unsaturated fatty acids in Bifidobacteriaceae bacterium NR026
Subsystem of 2026098.4 (emmamglass/bacterialvaginosis_interactions), a genome-scale metabolic model of Bifidobacteriaceae bacterium NR026. It holds 10 reactions and 1 gene.
The model file names no subsystems; reactions are grouped by the subsystem or pathway that their identifiers have in BiGG, VMH, KEGG or MetaCyc, so a group may be only a fragment of its pathway.
Gene identifiers with a prefix, such as sper:EW093_07135, appear to be sequence matches in KEGG and can belong to other species.

1. rxn11714, EC 3.1.2.2
   (5Z,8Z,11Z,14Z,17Z)-Icosapentaenoyl-CoA + H2O -> Eicosapentaenoic acid + CoA + H+  (cytosol)
   Genes: sper:EW093_07135

2. rxn11717, EC 3.1.2.2
   8,11,14-Icosatrienoyl-CoA + H2O -> 8,11,14-Icosatrienoate + CoA + H+  (cytosol)
   Genes: sper:EW093_07135

3. Arachidoyl-Coa Hydrolase, EC 3.1.2.2
   Icosanoyl-CoA + H2O -> Arachidic acid + CoA + H+  (cytosol)
   Genes: sper:EW093_07135

4. Oleoyl-CoA hydrolase, EC 3.1.2.-, 3.1.2.2
   Oleoyl-CoA + H2O -> Oleate + CoA + H+  (cytosol)
   Genes: sper:EW093_07135

5. rxn11713, EC 3.1.2.2
   alpha-Linolenoyl-CoA + H2O -> Linolenate + CoA + H+  (cytosol)
   Genes: sper:EW093_07135

6. Stearoyl-CoA hydrolase, EC 3.1.2.2
   strcoa + H2O -> ocdca + CoA + H+  (cytosol)
   Genes: sper:EW093_07135

7. rxn11715, EC 3.1.2.2
   (4Z,7Z,10Z,13Z,16Z,19Z)-Docosahexaenoyl-CoA + H2O -> Docosahexaenoic acid + CoA + H+  (cytosol)
   Genes: sper:EW093_07135

8. LINOLEOYL-RXN, EC 3.1.2.-, 3.1.2.2
   Linoleoyl-CoA + H2O -> Linoleate + CoA + H+  (cytosol)
   Genes: sper:EW093_07135

9. rxn11716, EC 3.1.2.2
   gamma-Linolenoyl-CoA + H2O -> Gamolenic acid + CoA + H+  (cytosol)
   Genes: sper:EW093_07135

10. R08183, EC 3.1.2.2
   Arachidonyl-CoA + H2O -> Arachidonate + CoA + H+  (cytosol)
   Genes: sper:EW093_07135